Pathway: Metabolic pathways - Osmerus eperlanus (European smelt) (part 8 of 12)
KEGG pathway oep01100
Organism: Osmerus eperlanus (European smelt) (Eukaryotes > Animals > Fishes > other Teleostei)
Projected from a reference pathway through KEGG orthologs, so not all of it need apply to this organism.

Further reactions:
* ATP <=> 3',5'-Cyclic AMP. ATP <=> 3',5'-Cyclic AMP + Diphosphate (R00089, EC 4.6.1.1). Catalysed by adenylate cyclase 2: adcy2a; adenylate cyclase 3: adcy3a, 134025416; adenylate cyclase 5: adcy5; adenylate cyclase 6: 134018573, 134018923; adenylate cyclase 7: adcy7; adenylate cyclase 8: si:ch211-132f19.7, 134009149, si:dkey-206f10.1, adcy8; adenylate cyclase 9: adcy9a, adcy9b.
* 3',5'-Cyclic AMP <=> AMP. 3',5'-Cyclic AMP + H2O <=> AMP (R00191, EC 3.1.4.17, 3.1.4.53). Catalysed by cAMP-specific phosphodiesterase 4: pde4cb (134010971), pde4d (134015379); cGMP-inhibited 3',5'-cyclic phosphodiesterase B: pde3b; dual 3',5'-cyclic-AMP and -GMP phosphodiesterase 11: 134015866, pde11al; high affinity cAMP-specific and IBMX-insensitive 3',5'-cyclic phosphodiesterase 8: pde8a (134027671), pde8b (134038903); cAMP and cAMP-inhibited cGMP 3',5'-cyclic phosphodiesterase 10: pde10a; cGMP-inhibited 3',5'-cyclic phosphodiesterase A: pde3a, 134038008.
* dATP <=> dADP. dATP + Pyruvate <=> dADP + Phosphoenolpyruvate (R01138, EC 2.7.1.40). Catalysed by pyruvate kinase: 134021537, pklr, pkma.
* dADP <=> dAMP. ATP + dAMP <=> ADP + dADP (R01547, EC 2.7.4.3). Catalysed by adenylate kinase: ak2, ak8, ak4, ak7b, ak5, ak1; adenylate kinase: ak6; adenylate/nucleoside-diphosphate kinase: ak9.
* dAMP <=> Deoxyadenosine. dAMP + H2O <=> Deoxyadenosine + Orthophosphate (R02088, EC 3.1.3.5, 3.1.3.89). Catalysed by 5'-deoxynucleotidase: hddc2; 5'-nucleotidase: nt5e, 134026257.
* Deoxyadenosine <=> Deoxyinosine. Deoxyadenosine + H2O <=> Deoxyinosine + Ammonia (R02556, EC 3.5.4.4). Catalysed by adenosine deaminase: ada; adenosine deaminase CECR1: ada2a, ada2b.
* Deoxyadenosine <=> Adenine. Deoxyadenosine + Orthophosphate <=> Adenine + 2-Deoxy-D-ribose 1-phosphate (R02557, EC 2.4.2.1). Catalysed by purine-nucleoside phosphorylase: pnp5a, pnp6, pnp4b, pnp4a, pnp5b.
* dAMP <=> Deoxyadenosine. ATP + Deoxyadenosine <=> ADP + dAMP (R02089, EC 2.7.1.76). Catalysed by deoxycitidine/deoxyadenosine/deoxyguanosine kinase: zgc:110540, dck.
* Sulfite <=> Sulfate. Sulfite + Oxygen + H2O <=> Sulfate + Hydrogen peroxide (R00533, EC 1.8.3.1). Catalysed by sulfite oxidase: suox (134024560).
* Hydrogen sulfide <=> S-Sulfanylglutathione. Hydrogen sulfide + Glutathione + Quinone <=> S-Sulfanylglutathione + Hydroquinone (R11929, EC 1.8.5.8). Catalysed by eukaryotic sulfide quinone oxidoreductase: sqor (134021627).
* S-Sulfanylglutathione <=> Sulfite. S-Sulfanylglutathione + Oxygen + H2O <=> Glutathione + Sulfite (R08678, EC 1.13.11.18). Catalysed by sulfur dioxygenase: 134022189, ethe1 (134023277).
* Cob(I)yrinate a,c diamide <=> Adenosyl cobyrinate a,c diamide. Cob(I)yrinate a,c diamide + ATP <=> Adenosyl cobyrinate a,c diamide + Triphosphate (R05220, EC 2.5.1.17). Catalysed by cob(I)alamin adenosyltransferase: mmab.
* 1-(5'-Phosphoribosyl)-5-amino-4-imidazolecarboxamide <=> 5-Amino-4-imidazolecarboxyamide. 1-(5'-Phosphoribosyl)-5-amino-4-imidazolecarboxamide + Diphosphate <=> 5-Amino-4-imidazolecarboxyamide + 5-Phospho-alpha-D-ribose 1-diphosphate (R04378, EC 2.4.2.7). Catalysed by adenine phosphoribosyltransferase: aprt.
* Hypoxanthine <=> Deoxyinosine. Deoxyinosine + Orthophosphate <=> Hypoxanthine + 2-Deoxy-D-ribose 1-phosphate (R02748, EC 2.4.2.1). Catalysed by purine-nucleoside phosphorylase: pnp5a, pnp6, pnp4b, pnp4a, pnp5b.
* IMP <=> Hypoxanthine. IMP + Diphosphate <=> Hypoxanthine + 5-Phospho-alpha-D-ribose 1-diphosphate (R01132, EC 2.4.2.8). Catalysed by hypoxanthine phosphoribosyltransferase: hprt1l, hprt1.
* IMP <=> GMP. IMP + Ammonia + NADP+ <=> GMP + NADPH + H+ (R01134, EC 1.7.1.7). Catalysed by GMP reductase: gmpr (134007028), gmpr2 (134009936).
* 3-Methyl-2-oxobutanoic acid <=> [Dihydrolipoyllysine-residue (2-methylpropanoyl)transferase] S-(2-methylpropanoyl)dihydrolipoyllysine. 3-Methyl-2-oxobutanoic acid + Enzyme N6-(lipoyl)lysine <=> [Dihydrolipoyllysine-residue (2-methylpropanoyl)transferase] S-(2-methylpropanoyl)dihydrolipoyllysine + CO2 (R01701, EC 1.2.4.4). Catalysed by 2-oxoisovalerate dehydrogenase E1 component subunit alpha: bckdha; 2-oxoisovalerate dehydrogenase E1 component subunit beta: bckdhb.
* 2-Oxobutanoate <=> 2-(alpha-Hydroxypropyl)thiamine diphosphate. 2-Oxobutanoate + Thiamin diphosphate <=> 2-(alpha-Hydroxypropyl)thiamine diphosphate + CO2 (R10996, EC 1.2.4.4). Catalysed by 2-oxoisovalerate dehydrogenase E1 component subunit alpha: bckdha; 2-oxoisovalerate dehydrogenase E1 component subunit beta: bckdhb.
* 2-(alpha-Hydroxypropyl)thiamine diphosphate <=> Enzyme N6-(S-propyldihydrolipoyl)lysine. 2-(alpha-Hydroxypropyl)thiamine diphosphate + Enzyme N6-(lipoyl)lysine <=> Enzyme N6-(S-propyldihydrolipoyl)lysine + Thiamin diphosphate (R10997, EC 1.2.4.4). Catalysed by 2-oxoisovalerate dehydrogenase E1 component subunit alpha: bckdha; 2-oxoisovalerate dehydrogenase E1 component subunit beta: bckdhb.
* (S)-3-Methyl-2-oxopentanoic acid <=> [Dihydrolipoyllysine-residue (2-methylpropanoyl)transferase] S-(2-methylbutanoyl)dihydrolipoyllysine. (S)-3-Methyl-2-oxopentanoic acid + Enzyme N6-(lipoyl)lysine <=> [Dihydrolipoyllysine-residue (2-methylpropanoyl)transferase] S-(2-methylbutanoyl)dihydrolipoyllysine + CO2 (R04225, EC 1.2.4.4). Catalysed by 2-oxoisovalerate dehydrogenase E1 component subunit alpha: bckdha; 2-oxoisovalerate dehydrogenase E1 component subunit beta: bckdhb.
* (S)-2-Methylbutanoyl-CoA <=> [Dihydrolipoyllysine-residue (2-methylpropanoyl)transferase] S-(2-methylbutanoyl)dihydrolipoyllysine. (S)-2-Methylbutanoyl-CoA + Enzyme N6-(dihydrolipoyl)lysine <=> CoA + [Dihydrolipoyllysine-residue (2-methylpropanoyl)transferase] S-(2-methylbutanoyl)dihydrolipoyllysine (R03174, EC 2.3.1.168). Catalysed by 2-oxoisovalerate dehydrogenase E2 component (dihydrolipoyl transacylase): dbt.
* alpha-D-Glucose <=> D-Fructose (R00878, EC 5.3.1.5). Catalysed by xylose isomerase: 134023948.
* D-Fructose <=> D-Fructose 6-phosphate. ATP + D-Fructose <=> ADP + D-Fructose 6-phosphate (R00760, EC 2.7.1.1). Catalysed by hexokinase: 134008497, hk2, 134022464, hkdc1.
* D-Fructose <=> D-Fructose 1-phosphate. ATP + D-Fructose <=> ADP + D-Fructose 1-phosphate (R00866, EC 2.7.1.3). Catalysed by ketohexokinase: khk (134007191).
* D-Fructose 1-phosphate <=> Glycerone phosphate. D-Fructose 1-phosphate <=> Glycerone phosphate + D-Glyceraldehyde (R02568, EC 4.1.2.13). Catalysed by fructose-bisphosphate aldolase, class I: aldoaa, aldoca, aldoab, aldob, aldocb.
* alpha-D-Glucose <=> beta-D-Glucose (R01602, EC 5.1.3.3). Catalysed by aldose 1-epimerase: galm.
* beta-D-Glucose <=> beta-D-Glucose 6-phosphate. ATP + beta-D-Glucose <=> ADP + beta-D-Glucose 6-phosphate (R01600, EC 2.7.1.1, 2.7.1.2). Catalysed by hexokinase: 134008497, hk2, 134022464, hkdc1; glucokinase: gck.
* beta-D-Glucose <=> beta-D-Glucose 6-phosphate. beta-D-Glucose + ADP <=> beta-D-Glucose 6-phosphate + AMP (R09086, EC 2.7.1.147). Catalysed by ADP-dependent glucokinase: adpgk2, adpgk.
* alpha-D-Glucose <=> Dextrin. Dextrin + H2O <=> D-Glucose + Dextrin (R01791, EC 3.2.1.3). Catalysed by maltase-glucoamylase: si (134029265).
* alpha-D-Glucose 6-phosphate <=> alpha-D-Glucose. alpha-D-Glucose 6-phosphate + H2O <=> alpha-D-Glucose + Orthophosphate (R01788, EC 3.1.3.9). Catalysed by glucose-6-phosphatase: 134009110, g6pc3 (134031163), 134031430, g6pc1a.1 (134031432).
* (Man)1 (Ser/Thr)1 <=> (GlcNAc)1 (Man)1 (Ser/Thr)1. UDP-N-acetyl-D-glucosamine + G13027 <=> UDP + G13026 (R07619, EC 2.4.1.-). Catalysed by beta-1,2-N-acetylglucosaminyltransferase: pomgnt1 (134012654).
* (GlcNAc)1 (Man)1 (Ser/Thr)1 <=> (GlcNAc)2 (Man)1 (Ser/Thr)1. UDP-N-acetyl-D-glucosamine + G13026 <=> UDP + G13028 (R07621, EC 2.4.1.-). Catalysed by mannosyl alpha-1,6-glycoprotein beta-1,6-N-acetyl-glucosaminyltransferase, isozyme B: 134034112.
* CTP <=> CMP. CTP + H2O <=> CMP + Diphosphate (R00515, EC 3.6.1.9, 3.6.1.-). Catalysed by ectonucleotide pyrophosphatase/phosphodiesterase family member 1/3: enpp1, 134041077; putative bifunctional nucleoside triphosphate pyrophosphatase / methyltransferase: asmtl (134017635).
* CMP <=> Cytidine. CMP + H2O <=> Cytidine + Orthophosphate (R00511, EC 3.1.3.5). Catalysed by 5'-nucleotidase: nt5e, 134026257.
* Cytidine <=> Uridine. Cytidine + H2O <=> Uridine + Ammonia (R01878, EC 3.5.4.5). Catalysed by cytidine deaminase: cdab (134029691).
* Malonate <=> Malonyl-CoA. ATP + Malonate + CoA <=> AMP + Diphosphate + Malonyl-CoA (R12300, EC 6.2.1.76, 6.2.1.-). Catalysed by malonyl-CoA/methylmalonyl-CoA synthetase: acsf3.
* Uracil <=> Pseudouridine 5'-phosphate. Uracil + D-Ribose 5-phosphate <=> Pseudouridine 5'-phosphate + H2O (R01055, EC 4.2.1.70). Catalysed by pseudouridylate synthase / pseudouridine kinase: zgc:136858 (134021386).
* CMP <=> Cytidine. ATP + Cytidine <=> ADP + CMP (R00513, EC 2.7.1.48). Catalysed by uridine kinase: uck2a (134013140), uckl1b (134018802), uckl1a (134019053), si:ch211-243j20.2 (134024567), uck1 (134033363), uck2b (134036047).
* CMP <=> Cytidine. UTP + Cytidine <=> UDP + CMP (R00516). Catalysed by uridine kinase: uck2a, uckl1b, uckl1a, si:ch211-243j20.2, uck1, uck2b.
* CMP <=> Cytidine. GTP + Cytidine <=> GDP + CMP (R00517, EC 2.7.1.48). Catalysed by uridine kinase: uck2a, uckl1b, uckl1a, si:ch211-243j20.2, uck1, uck2b.
* CMP <=> Cytidine. dATP + Cytidine <=> dADP + CMP (R01548). Catalysed by uridine kinase: uck2a, uckl1b, uckl1a, si:ch211-243j20.2, uck1, uck2b.
* CMP <=> Cytidine. dGTP + Cytidine <=> dGDP + CMP (R02091). Catalysed by uridine kinase: uck2a, uckl1b, uckl1a, si:ch211-243j20.2, uck1, uck2b.
* CMP <=> Cytidine. dCTP + Cytidine <=> dCDP + CMP (R02371). Catalysed by uridine kinase: uck2a, uckl1b, uckl1a, si:ch211-243j20.2, uck1, uck2b.
* CMP <=> Cytidine. dUTP + Cytidine <=> dUDP + CMP (R02372). Catalysed by uridine kinase: uck2a, uckl1b, uckl1a, si:ch211-243j20.2, uck1, uck2b.
* CTP <=> CDP. CTP + H2O <=> CDP + Orthophosphate (R00569, EC 3.6.1.5). Catalysed by apyrase: entpd3, entpd8, entpd1.
* CDP <=> CMP. ATP + CMP <=> ADP + CDP (R00512, EC 2.7.4.14). Catalysed by UMP-CMP kinase: cmpk1.
* CDP <=> CMP. CDP + H2O <=> CMP + Orthophosphate (R00514, EC 3.6.1.5). Catalysed by apyrase: entpd3, entpd8, entpd1.
* dCTP <=> dCMP. dCTP + H2O <=> dCMP + Diphosphate (R01668, EC 3.6.1.12). Catalysed by dCTP diphosphatase: dctpp1 (134033599).
* UTP <=> UDP. UTP + H2O <=> UDP + Orthophosphate (R00159, EC 3.6.1.5). Catalysed by apyrase: entpd3, entpd8, entpd1.
* dUDP <=> dUMP. ATP + dUMP <=> ADP + dUDP (R02098, EC 2.7.4.9). Catalysed by dTMP kinase: dtymk.
* dUMP <=> dCMP. dCMP + H2O <=> dUMP + Ammonia (R01663, EC 3.5.4.12). Catalysed by dCMP deaminase: 134037050.
* L-Lysine + Biotin <=> Biocytin. Biocytin + H2O <=> Biotin + L-Lysine (R01077, EC 3.5.1.12). Catalysed by biotinidase: btd (134006689).
* D-Proline <=> 1-Pyrroline-2-carboxylate. D-Proline + Oxygen <=> 1-Pyrroline-2-carboxylate + Hydrogen peroxide (R02894, EC 1.4.3.3). Catalysed by D-amino-acid oxidase: 134012175.
* Cadaverine <=> 5-Aminopentanal. Cadaverine + H2O + Oxygen <=> 5-Aminopentanal + Ammonia + Hydrogen peroxide (R06740, EC 1.4.3.21). Catalysed by primary-amine oxidase: aoc2 (134009119).
* (S)-2,3,4,5-Tetrahydropyridine-2-carboxylate <=> L-Pipecolate. L-Pipecolate + Oxygen <=> (S)-2,3,4,5-Tetrahydropyridine-2-carboxylate + Hydrogen peroxide (R02204, EC 1.5.3.7). Catalysed by sarcosine oxidase / L-pipecolate oxidase: pipox.
* D-Serine <=> Pyruvate. D-Serine <=> Pyruvate + Ammonia (R00221, EC 4.3.1.18). Catalysed by D-serine ammonia-lyase: zgc:162816 (134036161).
* L-Serine <=> Dehydroalanine. L-Serine <=> Dehydroalanine + H2O (R00590, EC 4.3.1.17). Catalysed by L-serine/L-threonine ammonia-lyase: 134012179, sdsl.
* L-Serine <=> L-Cysteine. L-Serine + Hydrogen sulfide <=> L-Cysteine + H2O (R00891, EC 4.2.1.22). Catalysed by cystathionine beta-synthase: cbsa, cbsb.
* L-Serine <=> 5,10-Methylenetetrahydromethanopterin. L-Serine + 5,6,7,8-Tetrahydromethanopterin <=> 5,10-Methylenetetrahydromethanopterin + Glycine + H2O (R09099, EC 2.1.2.1). Catalysed by glycine hydroxymethyltransferase: shmt2, shmt1.
* UDP-N-acetyl-alpha-D-glucosamine <=> Chitin. UDP-N-acetyl-alpha-D-glucosamine + Chitin <=> UDP + Chitin (R02335, EC 2.4.1.16). Catalysed by chitin synthase: 134006916, chs1 (134022068).
* Chitin <=> N-Acetyl-D-glucosamine. Chitin + H2O <=> N-Acetyl-D-glucosamine + Chitin (R01206, EC 3.2.1.14). Catalysed by chitinase: chia.2 (134016900), chia.1 (134016911), hrct1 (134018247).
* N-Acetyl-D-glucosamine <=> N-Acetyl-D-mannosamine (R01207, EC 5.1.3.8). Catalysed by N-acylglucosamine 2-epimerase: renbp (134019352).
* Chitin <=> Chitobiose. Chitin + H2O <=> Chitobiose + Chitin (R02334, EC 3.2.1.14). Catalysed by chitinase: chia.2, chia.1, hrct1.
* Chitobiose <=> N-Acetyl-D-glucosamine. Chitobiose + H2O <=> 2 N-Acetyl-D-glucosamine (R00022, EC 3.2.1.52). Catalysed by hexosaminidase: hexa, hexb.
* Uroporphyrinogen I <=> Coproporphyrinogen I. Uroporphyrinogen I <=> Coproporphyrinogen I + 4 CO2 (R04972, EC 4.1.1.37). Catalysed by uroporphyrinogen decarboxylase: urod.
* Heme <=> Biliverdin. Heme + 3 [Reduced NADPH---hemoprotein reductase] + 3 Oxygen <=> Biliverdin + CO + Fe2+ + 3 [Oxidized NADPH---hemoprotein reductase] + 3 H2O (R00311, EC 1.14.14.18). Catalysed by heme oxygenase 1: hmox1a (134008863).
* Heme <=> Cytochrome c. Cytochrome c <=> Apocytochrome c + Heme (R02480, EC 4.4.1.17). Catalysed by cytochrome c heme-lyase: 134034649.
* Heme <=> Heme O. Heme + H2O + trans,trans-Farnesyl diphosphate <=> Heme O + Diphosphate (R07411, EC 2.5.1.141). Catalysed by heme o synthase: cox10 (134031622).
* Heme O <=> Heme A. Heme O + H2O + 2 Acceptor <=> Heme A + 2 Reduced acceptor (R07412, EC 1.17.99.9). Catalysed by heme a synthase: cox15 (134021984).
* L-Proline <=> Hydroxyproline. L-Proline + 2-Oxoglutarate + Oxygen <=> Hydroxyproline + Succinate + CO2 (R01252, EC 1.14.11.2). Catalysed by prolyl 4-hydroxylase: 134022614, p4ha1b (134022616), p4ha3 (134028899), p4ha1a (134031772), 134039556.
* Hydroxyproline <=> L-1-Pyrroline-3-hydroxy-5-carboxylate. Hydroxyproline + NAD+ <=> L-1-Pyrroline-3-hydroxy-5-carboxylate + NADH + H+ (R03291, EC 1.5.1.2). Catalysed by pyrroline-5-carboxylate reductase: pycr1a, pycr3, 134016097.
* Hydroxyproline <=> L-1-Pyrroline-3-hydroxy-5-carboxylate. Hydroxyproline + NADP+ <=> L-1-Pyrroline-3-hydroxy-5-carboxylate + NADPH + H+ (R03293, EC 1.5.1.2). Catalysed by pyrroline-5-carboxylate reductase: pycr1a, pycr3, 134016097.
* Hydroxyproline <=> L-1-Pyrroline-3-hydroxy-5-carboxylate. Hydroxyproline + Quinone <=> L-1-Pyrroline-3-hydroxy-5-carboxylate + Hydroquinone (R03295, EC 1.5.5.3). Catalysed by hydroxyproline dehydrogenase: prodh2 (134031709).
* alpha-D-Ribose 1-phosphate <=> D-Ribose 5-phosphate (R01057, EC 5.4.2.2, 5.4.2.7). Catalysed by phosphoglucomutase: pgm1, 134036878; phosphoglucomutase / phosphopentomutase: pgm2.
* UMP <=> UTP. UTP + H2O <=> UMP + Diphosphate (R00662, EC 3.6.1.9, 3.6.1.-). Catalysed by ectonucleotide pyrophosphatase/phosphodiesterase family member 1/3: enpp1, 134041077; putative bifunctional nucleoside triphosphate pyrophosphatase / methyltransferase: asmtl.
* UMP <=> Uridine. UMP + H2O <=> Uridine + Orthophosphate (R00963, EC 3.1.3.5). Catalysed by 5'-nucleotidase: nt5e, 134026257.
* UMP <=> Uridine. UTP + Uridine <=> UDP + UMP (R00967). Catalysed by uridine kinase: uck2a, uckl1b, uckl1a, si:ch211-243j20.2, uck1, uck2b.
* UMP <=> Uridine. GTP + Uridine <=> GDP + UMP (R00968, EC 2.7.1.48). Catalysed by uridine kinase: uck2a, uckl1b, uckl1a, si:ch211-243j20.2, uck1, uck2b.
* UMP <=> Uridine. ITP + Uridine <=> IDP + UMP (R00970). Catalysed by uridine kinase: uck2a, uckl1b, uckl1a, si:ch211-243j20.2, uck1, uck2b.
* UMP <=> Uridine. dGTP + Uridine <=> dGDP + UMP (R01880). Catalysed by uridine kinase: uck2a, uckl1b, uckl1a, si:ch211-243j20.2, uck1, uck2b.
* UMP <=> Uridine. dTTP + Uridine <=> dTDP + UMP (R02097). Catalysed by uridine kinase: uck2a, uckl1b, uckl1a, si:ch211-243j20.2, uck1, uck2b.
* UMP <=> Uridine. dCTP + Uridine <=> dCDP + UMP (R02327). Catalysed by uridine kinase: uck2a, uckl1b, uckl1a, si:ch211-243j20.2, uck1, uck2b.
* UMP <=> Uridine. dUTP + Uridine <=> dUDP + UMP (R02332). Catalysed by uridine kinase: uck2a, uckl1b, uckl1a, si:ch211-243j20.2, uck1, uck2b.
* Riboflavin <=> FMN. FMN + H2O <=> Riboflavin + Orthophosphate (R00548, EC 3.1.3.2). Catalysed by tartrate-resistant acid phosphatase type 5: acp5a (134008658), acp5b (134034742); lysosomal acid phosphatase: acp2 (134028125).
* FAD <=> FMN. FAD + H2O <=> AMP + FMN (R00160, EC 3.6.1.9). Catalysed by ectonucleotide pyrophosphatase/phosphodiesterase family member 1/3: enpp1, 134041077.
* Thiamin diphosphate <=> Thiamin monophosphate. Thiamin diphosphate + H2O <=> Thiamin monophosphate + Orthophosphate (R00615, EC 3.6.1.15). Catalysed by nucleoside-triphosphatase: ntpcr.
* Thiamin diphosphate <=> Thiamin triphosphate. Thiamin triphosphate + H2O <=> Thiamin diphosphate + Orthophosphate (R00618, EC 3.6.1.28). Catalysed by thiamine-triphosphatase: thtpa (134035135).
* Thiamin diphosphate <=> Thiamin triphosphate. Thiamin diphosphate + ADP <=> Thiamin triphosphate + AMP (R11319, EC 2.7.4.3). Catalysed by adenylate kinase: ak2, ak8, ak4, ak7b, ak5, ak1.
* 1-Phosphatidyl-D-myo-inositol <=> Inositol 1-phosphate. 1-Phosphatidyl-D-myo-inositol + H2O <=> Inositol 1-phosphate + 1,2-Diacyl-sn-glycerol (R03332, EC 3.1.4.11, 4.6.1.13). Catalysed by phosphatidylinositol phospholipase C, gamma-1: plcg1; 1-phosphatidylinositol phosphodiesterase: 134035031, si:dkey-266f7.9 (134040928); phosphatidylinositol phospholipase C, delta: plcd3a, plcd4a, plcd3b, plcd1b; phosphatidylinositol phospholipase C, beta: plcb1, plcb3, plcb1l, 134025172, plcb2; phosphatidylinositol phospholipase C, gamma-2: plcg2; phosphatidylinositol phospholipase C, epsilon: 134022755, plce1; phosphatidylinositol phospholipase C, zeta: 134021582; phosphatidylinositol phospholipase C, eta: plch2a, plch2b, 134029432.
* Inositol 1-phosphate <=> myo-Inositol. Inositol 1-phosphate + H2O <=> myo-Inositol + Orthophosphate (R01185, EC 3.1.3.25). Catalysed by myo-inositol-1(or 4)-monophosphatase: 134035203, impa1.
* myo-Inositol + CDP-diacylglycerol <=> 1-Phosphatidyl-D-myo-inositol. CDP-diacylglycerol + myo-Inositol <=> CMP + 1-Phosphatidyl-D-myo-inositol (R01802, EC 2.7.8.11). Catalysed by CDP-diacylglycerol--inositol 3-phosphatidyltransferase: cdipt (134014230).
* 1-Phosphatidyl-D-myo-inositol <=> 1-Phosphatidyl-1D-myo-inositol 3-phosphate. ATP + 1-Phosphatidyl-D-myo-inositol <=> ADP + 1-Phosphatidyl-1D-myo-inositol 3-phosphate (R03362, EC 2.7.1.137, 2.7.1.154). Catalysed by phosphatidylinositol 3-kinase: pik3c3 (134009752); phosphatidylinositol-4-phosphate 3-kinase: pik3c2a (134021352), pik3c2g (134021557), pik3c2b (134031815).
* 1-Phosphatidyl-D-myo-inositol <=> 1-Phosphatidyl-1D-myo-inositol 3-phosphate. 1-Phosphatidyl-1D-myo-inositol 3-phosphate + H2O <=> 1-Phosphatidyl-D-myo-inositol + Orthophosphate (R03363, EC 3.1.3.64, 3.1.3.67). Catalysed by myotubularin: mtm1 (134009543); phosphatidylinositol-3,4,5-trisphosphate 3-phosphatase and dual-specificity protein phosphatase PTEN: 134022338, ptenb (134030751).
* 1-Phosphatidyl-D-myo-inositol <=> 1-Phosphatidyl-1D-myo-inositol 4-phosphate. 1-Phosphatidyl-1D-myo-inositol 4-phosphate + H2O <=> 1-Phosphatidyl-D-myo-inositol + Orthophosphate (R11680, EC 3.1.3.-). Catalysed by phosphatidylinositol 4-phosphatase: sacm1la (134007081), 134024062; phosphatidylinositol 4-phosphatase: inpp5f (134022444).
* 1-Phosphatidyl-1D-myo-inositol 4-phosphate <=> 1-Phosphatidyl-D-myo-inositol 4,5-bisphosphate. 1-Phosphatidyl-D-myo-inositol 4,5-bisphosphate + H2O <=> 1-Phosphatidyl-1D-myo-inositol 4-phosphate + Orthophosphate (R04404, EC 3.1.3.36). Catalysed by inositol polyphosphate 5-phosphatase INPP5B/F: inpp5b (134023458), ocrl (134033031); inositol polyphosphate 5-phosphatase INPP5E: inpp5e (134011697); synaptojanin: synj1 (134013660).
* 1-Phosphatidyl-1D-myo-inositol 4-phosphate <=> 1-Phosphatidyl-1D-myo-inositol 3,4-bisphosphate. ATP + 1-Phosphatidyl-1D-myo-inositol 4-phosphate <=> ADP + 1-Phosphatidyl-1D-myo-inositol 3,4-bisphosphate (R05795, EC 2.7.1.154). Catalysed by phosphatidylinositol-4-phosphate 3-kinase: pik3c2a, pik3c2g, pik3c2b.
* (GlcN)1 (Ino(acyl)-P)1 (Man)4 (EtN)1 (P)1 <=> (GlcN)1 (Ino(acyl)-P)1 (Man)4 (EtN)2 (P)2. Phosphatidylethanolamine + G00140 <=> 1,2-Diacyl-sn-glycerol + G00141 (R05923, EC 2.7.-.-). Catalysed by GPI ethanolamine phosphate transferase 2/3 subunit F: pigf; GPI ethanolamine phosphate transferase 3 subunit O: pigo.
* (GlcN)1 (Ino(acyl)-P)1 (Man)4 (EtN)2 (P)2 <=> (GlcN)1 (Ino(acyl)-P)1 (Man)4 (EtN)3 (P)3. Phosphatidylethanolamine + G00141 <=> 1,2-Diacyl-sn-glycerol + G00151 (R05924, EC 2.7.-.-). Catalysed by GPI ethanolamine phosphate transferase 2/3 subunit F: pigf; ethanolamine phosphate transferase 2 subunit G: pigg.
* 2-Polyprenyl-6-methoxyphenol <=> 2-Polyprenyl-6-methoxy-1,4-benzoquinone. 2-Polyprenyl-6-methoxyphenol + Oxygen <=> 2-Polyprenyl-6-methoxy-1,4-benzoquinone + H2O (R08773, EC 1.14.13.-). Catalysed by 4-hydroxy-3-polyprenylbenzoate 5-hydroxylase / 2-methoxy-6-polyprenylphenol 4-hydroxylase: coq6.
* 2-Polyprenyl-6-methoxy-1,4-benzoquinone <=> 2-Polyprenyl-3-methyl-6-methoxy-1,4-benzoquinone. 2-Polyprenyl-6-methoxy-1,4-benzoquinone + S-Adenosyl-L-methionine <=> 2-Polyprenyl-3-methyl-6-methoxy-1,4-benzoquinone + S-Adenosyl-L-homocysteine (R08774). Catalysed by 2-methoxy-6-polyprenyl-1,4-benzoquinol methylase: coq5.
* L-Homocysteine <=> L-Methionine. S-Methyl-L-methionine + L-Homocysteine <=> 2 L-Methionine (R11063, EC 2.1.1.10). Catalysed by homocysteine S-methyltransferase: zgc:172121 (134011211).
* UDP-glucose <=> D-Glucose 1-phosphate. UDP-glucose + H2O <=> UMP + D-Glucose 1-phosphate (R00287, EC 3.6.1.9). Catalysed by ectonucleotide pyrophosphatase/phosphodiesterase family member 1/3: enpp1, 134041077.
* Sucrose <=> D-Glucose + D-Fructose. Sucrose + H2O <=> D-Fructose + D-Glucose (R00801, EC 3.2.1.20). Catalysed by maltase-glucoamylase: si; lysosomal alpha-glucosidase: gaa2 (134009036), gaa (134012777); neutral alpha-glucosidase C: ganc (134026485).
* D-Glucose 1-phosphate <=> alpha-D-Glucose 1,6-bisphosphate. 3-Phospho-D-glyceroyl phosphate + D-Glucose 1-phosphate <=> 3-Phospho-D-glycerate + alpha-D-Glucose 1,6-bisphosphate (R01660, EC 2.7.1.106). Catalysed by glucose-1,6-bisphosphate synthase: pgm2l1 (134029286).
* alpha,alpha-Trehalose <=> D-Glucose. alpha,alpha-Trehalose + H2O <=> 2 D-Glucose (R00010, EC 3.2.1.28). Catalysed by alpha,alpha-trehalase: treh (134029217).
* Cellobiose <=> D-Glucose. Cellobiose + H2O <=> 2 D-Glucose (R00306, EC 3.2.1.21). Catalysed by beta-glucosidase: gba3.
* Cellodextrin <=> Cellobiose. Cellodextrin + (n-2) H2O <=> (n-2) D-Glucose + Cellobiose (R02887, EC 3.2.1.21). Catalysed by beta-glucosidase: gba3.
* beta-D-Glucoside <=> D-Glucose. beta-D-Glucoside + H2O <=> D-Glucose + ROH (R03527, EC 3.2.1.21). Catalysed by beta-glucosidase: gba3.
* UDP-glucuronate <=> D-Glucuronate. UDP-glucuronate + H2O <=> UDP + D-Glucuronate (R08615, EC 2.4.1.17). Catalysed by glucuronosyltransferase: 134016462, 134016463, 134016466, 134021530, 134028548, 134031083.
* D-Glucuronolactone <=> D-Glucarate. D-Glucuronolactone + NAD+ + 2 H2O <=> D-Glucarate + NADH + H+ (R02957, EC 1.2.1.3). Catalysed by aldehyde dehydrogenase (NAD+): aldh16a1, 134023437, 134029259, 134029494, aldh3a2b; aldehyde dehydrogenase family 9 member A1: 134012841, aldh9a1b; aldehyde dehydrogenase family 7 member A1: aldh7a1.
* (GlcNAc)3 (Man)3 (Asn)1 <=> (GlcNAc)3 (LFuc)1 (Man)3 (Asn)1. GDP-L-fucose + G00014 <=> GDP + G10770 (R09319, EC 2.4.1.68). Catalysed by glycoprotein 6-alpha-L-fucosyltransferase: fut8b, fut8a.
* (Gal)1 (GlcNAc)3 (LFuc)1 (Man)3 (Asn)1 <=> (Gal)1 (GlcNAc)2 (LFuc)1 (Man)3 (Asn)1. G13057 + H2O <=> N-Acetyl-D-glucosamine + G13058 (R09323, EC 3.2.1.52). Catalysed by hexosaminidase: zgc:113333 (134012705), hexd (134030847).
* Indole-3-acetaldehyde <=> Indole-3-acetate. Indole-3-acetaldehyde + NAD+ + H2O <=> Indole-3-acetate + NADH + H+ (R02678, EC 1.2.1.3). Catalysed by aldehyde dehydrogenase (NAD+): aldh16a1, 134023437, 134029259, 134029494, aldh3a2b; aldehyde dehydrogenase family 9 member A1: 134012841, aldh9a1b; aldehyde dehydrogenase family 7 member A1: aldh7a1.
* L-Tryptophan <=> Indolepyruvate. L-Tryptophan + H2O + Oxygen <=> Indolepyruvate + Ammonia + Hydrogen peroxide (R00677, EC 1.4.3.2). Catalysed by L-amino-acid oxidase: il4i1.
* 3,4-Dihydroxyphenylacetaldehyde <=> 3,4-Dihydroxyphenylacetate. 3,4-Dihydroxyphenylacetaldehyde + NAD+ + H2O <=> 3,4-Dihydroxyphenylacetate + NADH + H+ (R03300, EC 1.2.1.5). Catalysed by aldehyde dehydrogenase (NAD(P)+): aldh3b1, aldh3b4.
* 3,4-Dihydroxyphenylacetaldehyde <=> 3,4-Dihydroxyphenylacetate. 3,4-Dihydroxyphenylacetaldehyde + NADP+ + H2O <=> 3,4-Dihydroxyphenylacetate + NADPH + H+ (R03302, EC 1.2.1.5). Catalysed by aldehyde dehydrogenase (NAD(P)+): aldh3b1, aldh3b4.
* L-Formylkynurenine <=> Formylanthranilate. L-Formylkynurenine + H2O <=> Formylanthranilate + L-Alanine (R03936, EC 3.7.1.3). Catalysed by kynureninase: kynu.
* Formylanthranilate <=> Anthranilate. Formylanthranilate + H2O <=> Formate + Anthranilate (R00988, EC 3.5.1.9). Catalysed by arylformamidase: afmid.
* Anthranilate <=> L-Kynurenine. L-Kynurenine + H2O <=> Anthranilate + L-Alanine (R00987, EC 3.7.1.3). Catalysed by kynureninase: kynu.
* L-Kynurenine <=> 4-(2-Aminophenyl)-2,4-dioxobutanoate. L-Kynurenine + 2-Oxoglutarate <=> 4-(2-Aminophenyl)-2,4-dioxobutanoate + L-Glutamate (R01956, EC 2.6.1.7). Catalysed by kynurenine---oxoglutarate transaminase / cysteine-S-conjugate beta-lyase / glutamine---phenylpyruvate transaminase: 134012648, kyat1; kynurenine/2-aminoadipate aminotransferase: aadat.
* 3-Hydroxyanthranilate <=> Cinnavalininate. 2 3-Hydroxyanthranilate + 4 Oxygen <=> Cinnavalininate + 2 Superoxide + 2 Hydrogen peroxide + 2 H+ (R02670, EC 1.11.1.6). Catalysed by catalase: cat.
* Nicotinate D-ribonucleotide <=> Nicotinate. Nicotinate D-ribonucleotide + Diphosphate + ADP + Orthophosphate <=> Nicotinate + 5-Phospho-alpha-D-ribose 1-diphosphate + ATP + H2O + H+ (R01724, EC 6.3.4.21). Catalysed by nicotinate phosphoribosyltransferase: naprt (134016241).
* Nicotinamide <=> 1-Methylnicotinamide. S-Adenosyl-L-methionine + Nicotinamide + H+ <=> S-Adenosyl-L-homocysteine + 1-Methylnicotinamide (R01269, EC 2.1.1.1). Catalysed by nicotinamide N-methyltransferase: zgc:64002 (134007786), 134013762.
* 1-Methylnicotinamide <=> N1-Methyl-4-pyridone-5-carboxamide. 1-Methylnicotinamide + Oxygen + H2O <=> N1-Methyl-4-pyridone-5-carboxamide + Hydrogen peroxide + H+ (R04085, EC 1.2.3.1). Catalysed by aldehyde oxidase: aox5, aox6.
* 1-Methylnicotinamide <=> N1-Methyl-2-pyridone-5-carboxamide. 1-Methylnicotinamide + Oxygen + H2O <=> N1-Methyl-2-pyridone-5-carboxamide + Hydrogen peroxide + H+ (R08408, EC 1.2.3.1). Catalysed by aldehyde oxidase: aox5, aox6.
* Nicotinate D-ribonucleotide <=> Deamino-NAD+. Deamino-NAD+ + H2O <=> AMP + Nicotinate D-ribonucleotide (R03004, EC 3.6.1.22, 3.6.1.9). Catalysed by ectonucleotide pyrophosphatase/phosphodiesterase family member 1/3: enpp1, 134041077; NAD+ diphosphatase: nudt12 (134015331), nudt13 (134031351).
* Nicotinate D-ribonucleotide <=> Nicotinate D-ribonucleoside. Nicotinate D-ribonucleotide + H2O <=> Nicotinate D-ribonucleoside + Orthophosphate (R03346, EC 3.1.3.5). Catalysed by 5'-nucleotidase: nt5e, 134026257.
* Nicotinate D-ribonucleoside <=> Nicotinate. Nicotinate D-ribonucleoside + Orthophosphate <=> Nicotinate + alpha-D-Ribose 1-phosphate + H+ (R02295, EC 2.4.2.1). Catalysed by purine-nucleoside phosphorylase: pnp5a, pnp6, pnp4b, pnp4a, pnp5b.
* Nicotinate D-ribonucleotide <=> Nicotinate D-ribonucleoside. Nicotinate D-ribonucleotide + ADP <=> Nicotinate D-ribonucleoside + ATP (R03347, EC 2.7.1.173). Catalysed by nicotinamide/nicotinate riboside kinase: mibp (134011263), nmrk1 (134011785), mibp2 (134028475), 134036807.
* NAD+ <=> Nicotinamide. NAD+ + H2O <=> Nicotinamide + ADP-ribose (R00102, EC 3.2.2.6). Catalysed by ADP-ribosyl cyclase 1: 134035021, 134035022; NAD(+) hydrolase SARM1: sarm1 (134028950).
* NAD+ <=> NADP+. ATP + NAD+ <=> ADP + NADP+ (R00104, EC 2.7.1.23). Catalysed by NAD+ kinase: nadka (134019151), nadk2 (134033516), nadkb (134035919).
* NAD+ <=> Nicotinamide. NAD+ + Histone N6-acetyl-L-lysine + H2O <=> Nicotinamide + Histone-L-lysine + O-Acetyl-ADP-ribose + H+ (R10633, EC 2.3.1.286). Catalysed by NAD-dependent protein deacetylase sirtuin 1: sirt1 (134022453); NAD-dependent protein deacetylase sirtuin 2: sirt2 (134028930); NAD-dependent protein deacetylase sirtuin 3: si:dkey-103i16.6 (134020836), sirt3 (134028236); NAD-dependent protein deacetylase/lipoamidase sirtuin 4: sirt4 (134026398); NAD-dependent protein deacetylase sirtuin 6: sirt6 (134036889); NAD-dependent protein deacetylase sirtuin 7: sirt7 (134016798).
* NAD+ <=> Nicotinamide. NAD+ + Protein N6-acetyl-L-lysine + H2O <=> Nicotinamide + Protein lysine + O-Acetyl-ADP-ribose + H+ (R10634, EC 2.3.1.286). Catalysed by NAD-dependent protein deacetylase sirtuin 1: sirt1; NAD-dependent protein deacetylase sirtuin 2: sirt2; NAD-dependent protein deacetylase sirtuin 3: si:dkey-103i16.6, sirt3; NAD-dependent protein deacetylase/lipoamidase sirtuin 4: sirt4; NAD-dependent protein deacetylase sirtuin 6: sirt6; NAD-dependent protein deacetylase sirtuin 7: sirt7.
* NAD+ <=> NADP+. NADPH + NAD+ + H+ <=> NADP+ + NADH + H+ (R13176, EC 7.1.1.1). Catalysed by proton-translocating NAD(P)+ transhydrogenase: 134028467, nnt (134033525).
* dGDP <=> dGTP. dGTP + Pyruvate <=> dGDP + Phosphoenolpyruvate (R01858, EC 2.7.1.40). Catalysed by pyruvate kinase: 134021537, pklr, pkma.
* dGDP <=> dGMP. ATP + dGMP <=> ADP + dGDP (R02090, EC 2.7.4.8). Catalysed by guanylate kinase: guk1b, guk1a.
* dCDP <=> dCMP. ATP + dCMP <=> ADP + dCDP (R01665, EC 2.7.4.14). Catalysed by UMP-CMP kinase: cmpk1.
* dCDP <=> dCMP. dCDP + H2O <=> dCMP + Orthophosphate (R01667, EC 3.6.1.12). Catalysed by dCTP diphosphatase: dctpp1.
* Links Enzyme N6-(lipoyl)lysine + 4-Methyl-2-oxopentanoate and [Dihydrolipoyllysine-residue (2-methylpropanoyl)transferase] S-(3-methylbutanoyl)dihydrolipoyllysine. 4-Methyl-2-oxopentanoate + Enzyme N6-(lipoyl)lysine <=> [Dihydrolipoyllysine-residue (2-methylpropanoyl)transferase] S-(3-methylbutanoyl)dihydrolipoyllysine + CO2 (R01702, EC 1.2.4.4). Catalysed by 2-oxoisovalerate dehydrogenase E1 component subunit alpha: bckdha; 2-oxoisovalerate dehydrogenase E1 component subunit beta: bckdhb.
* L-Arginine <=> N(omega)-Hydroxyarginine. L-Arginine + Oxygen + NADPH + H+ <=> N(omega)-Hydroxyarginine + NADP+ + H2O (R00558, EC 1.14.13.39). Catalysed by nitric-oxide synthase, brain: nos1 (134011798); nitric-oxide synthase, inducible: nos2b (134029650), 134031751.
